One subsystem of NT5003 (franciscozorrilla/melanie_screen_GEMs), a genome-scale metabolic model of an organism or community that the file does not name: 118 reactions and 9 genes.
The model file names no subsystems; reactions are grouped by the subsystem or pathway that their identifiers have in BiGG, VMH, KEGG or MetaCyc, so a group may be only a fragment of its pathway.

- 2-Acyl-sn-glycero-3-phosphoglycerol (n-C16:0) + ATP + Hexadecanoate (n-C16:0) -> AMP + Phosphatidylglycerol (dihexadecanoyl, n-C16:0) + Diphosphate in the cytosol. 2-acyl-glycerophospho-glycerol acyltransferase (n-C16:0), no gene assigned.
- Dodecanoyl-ACP (n-C12:0ACP) + H+ + Phosphate -> Acyl carrier protein + Dodecanoly-phosphate (n-C12:0) in the cytosol. Acyl-(acyl carrier protein):phosphate acyltransferase (C12:0), encoded by NZ_CP069563_1_2613.
- Dodecanoly-phosphate (n-C12:0) + H2O -> Dodecanoate (n-C12:0) + 2 H+ + Phosphate in the cytosol. Acylphosphatase (C12:0), no gene assigned.
- 2-Acyl-sn-glycero-3-phosphoglycerol (n-C12:0) + ATP + Dodecanoate (n-C12:0) -> AMP + Phosphatidylglycerol (didodecanoyl, n-C12:0) + Diphosphate in the cytosol. 2-acyl-glycerophospho-glycerol acyltransferase (n-C12:0), no gene assigned.
- H+ + Myristoyl-ACP (n-C14:0ACP) + Phosphate -> Acyl carrier protein + Tetradecanoyl-phosphate (n-C14:0) in the cytosol. Acyl-(acyl carrier protein):phosphate acyltransferase (C14:0), encoded by NZ_CP069563_1_2613.
- H2O + Tetradecanoyl-phosphate (n-C14:0) -> 2 H+ + Phosphate + Tetradecanoate (n-C14:0) in the cytosol. Acylphosphatase (C14:0), no gene assigned.
- 2-Acyl-sn-glycero-3-phosphoglycerol (n-C14:0) + ATP + Tetradecanoate (n-C14:0) -> AMP + Phosphatidylglycerol (ditetradecanoyl, n-C14:0) + Diphosphate in the cytosol. 2-acyl-glycerophospho-glycerol acyltransferase (n-C14:0), no gene assigned.
- H+ + Phosphate + Cis-tetradec-7-enoyl-[acyl-carrier protein] (n-C14:1) -> Acyl carrier protein + Tetradecanoyl-phosphate (n-C14:1) in the cytosol. Acyl-(acyl carrier protein):phosphate acyltransferase (C14:1), encoded by NZ_CP069563_1_2613.
- H2O + Tetradecanoyl-phosphate (n-C14:1) -> 2 H+ + Phosphate + Tetradecenoate (n-C14:1) in the cytosol. Acylphosphatase (C14:1), no gene assigned.
- 2-Acyl-sn-glycero-3-phosphoglycerol (n-C14:1) + ATP + Tetradecenoate (n-C14:1) -> AMP + Phosphatidylglycerol (ditetradec-7-enoyl, n-C14:1) + Diphosphate in the cytosol. 2-acyl-glycerophospho-glycerol acyltransferase (n-C14:1), no gene assigned.
- H+ + Palmitoyl-ACP (n-C16:0ACP) + Phosphate -> Acyl carrier protein + Hexadecanoyl-phosphate (n-C16:0) in the cytosol. Acyl-(acyl carrier protein):phosphate acyltransferase (C16:0), encoded by NZ_CP069563_1_2613.
- Glycerol 3-phosphate + Hexadecanoyl-phosphate (n-C16:0) -> 1-hexadecanoyl-sn-glycerol 3-phosphate + H+ + Phosphate in the cytosol. Acyl-phosphate:glycerol-3-phosphate acyltransferase (C16:0), no gene assigned.
- 1-hexadecanoyl-sn-glycerol 3-phosphate + Palmitoyl-ACP (n-C16:0ACP) -> Acyl carrier protein + 1,2-dihexadecanoyl-sn-glycerol 3-phosphate in the cytosol. 1-hexadecanoyl-sn-glycerol 3-phosphate O-acyltransferase (n-C16:0) (EC 2.3.1.51), encoded by NZ_CP069563_1_4117.
- CTP + H+ + 1,2-dihexadecanoyl-sn-glycerol 3-phosphate -> CDP-1,2-dihexadecanoylglycerol + Diphosphate in the cytosol. CDP-diacylglycerol synthetase (n-C16:0) (EC 2.7.7.41), encoded by NZ_CP069563_1_2134 or NZ_CP069563_1_3399.
- CDP-1,2-dihexadecanoylglycerol + Glycerol 3-phosphate -> CMP + H+ + Phosphatidylglycerophosphate (dihexadecanoyl, n-C16:0) in the cytosol. Phosphatidylglycerol synthase (n-C16:0) (EC 2.7.8.5), no gene assigned.
- CDP-1,2-dihexadecanoylglycerol + L-Serine -> CMP + H+ + Phosphatidylserine (dihexadecanoyl, n-C16:0) in the cytosol. Phosphatidylserine syntase (n-C16:0) (EC 2.7.8.8), encoded by NZ_CP069563_1_2196.
- H+ + Phosphatidylserine (dihexadecanoyl, n-C16:0) -> CO2 + Phosphatidylethanolamine (dihexadecanoyl, n-C16:0) in the cytosol. Phosphatidylserine decarboxylase (n-C16:0) (EC 4.1.1.65), encoded by NZ_CP069563_1_2195.
- H+ + Cis-hexadec-9-enoyl-[acyl-carrier protein] (n-C16:1) + Phosphate -> Acyl carrier protein + Hexadecanoyl-phosphate (n-C16:1) in the cytosol. Acyl-(acyl carrier protein):phosphate acyltransferase (C16:1), encoded by NZ_CP069563_1_2613.
- H2O + Hexadecanoyl-phosphate (n-C16:1) -> 2 H+ + Hexadecenoate (n-C16:1) + Phosphate in the cytosol. Acylphosphatase (C16:1), no gene assigned.
- 2-Acyl-sn-glycero-3-phosphoglycerol (n-C16:1) + ATP + Hexadecenoate (n-C16:1) -> AMP + Phosphatidylglycerol (dihexadec-9-enoyl, n-C16:1) + Diphosphate in the cytosol. 2-acyl-glycerophospho-glycerol acyltransferase (n-C16:1), no gene assigned.
- H+ + Octadecanoyl-ACP (n-C18:0ACP) + Phosphate -> Acyl carrier protein + Octadecanoyl-phosphate (n-C18:0) in the cytosol. Acyl-(acyl carrier protein):phosphate acyltransferase (C18:0), encoded by NZ_CP069563_1_2613.
- H2O + Octadecanoyl-phosphate (n-C18:0) -> 2 H+ + Octadecanoate (n-C18:0) + Phosphate in the cytosol. Acylphosphatase (C18:0), no gene assigned.
- 2-Acyl-sn-glycero-3-phosphoglycerol (n-C18:0) + ATP + Octadecanoate (n-C18:0) -> AMP + Phosphatidylglycerol (dioctadecanoyl, n-C18:0) + Diphosphate in the cytosol. 2-acyl-glycerophospho-glycerol acyltransferase (n-C18:0), no gene assigned.
- H+ + Cis-octadec-11-enoyl-[acyl-carrier protein] (n-C18:1) + Phosphate -> Acyl carrier protein + Octadecanoyl-phosphate (n-C18:1) in the cytosol. Acyl-(acyl carrier protein):phosphate acyltransferase (C18:1), encoded by NZ_CP069563_1_2613.
- H2O + Octadecanoyl-phosphate (n-C18:1) -> 2 H+ + Octadecenoate (n-C18:1) + Phosphate in the cytosol. Acylphosphatase (C18:1), no gene assigned.
- 2-Acyl-sn-glycero-3-phosphoglycerol (n-C18:1) + ATP + Octadecenoate (n-C18:1) -> AMP + Phosphatidylglycerol (dioctadec-11-enoyl, n-C18:1) + Diphosphate in the cytosol. 2-acyl-glycerophospho-glycerol acyltransferase (n-C18:1), no gene assigned.
- Acetol + H+ + NADH -> (R)-Propane-1,2-diol + NAD+ in the cytosol. Aldose reductase (acetol), no gene assigned.
- 1,2-Diacyl-sn-glycerol (didodecanoyl, n-C12:0) + ATP -> ADP + H+ + 1,2-didodecanoyl-sn-glycerol 3-phosphate in the cytosol. Diacylglycerol kinase (n-C12:0), encoded by NZ_CP069563_1_544.
- CTP + H+ + 1,2-didodecanoyl-sn-glycerol 3-phosphate -> CDP-1,2-didodecanoylglycerol + Diphosphate in the cytosol. CDP-diacylglycerol synthetase (n-C12:0) (EC 2.7.7.41), encoded by NZ_CP069563_1_2134 or NZ_CP069563_1_3399.
- CDP-1,2-didodecanoylglycerol + Glycerol 3-phosphate -> CMP + H+ + Phosphatidylglycerophosphate (didodecanoyl, n-C12:0) in the cytosol. Phosphatidylglycerol synthase (n-C12:0) (EC 2.7.8.5), no gene assigned.
- CDP-1,2-didodecanoylglycerol + L-Serine -> CMP + H+ + Phosphatidylserine (didodecanoyl, n-C12:0) in the cytosol. Phosphatidylserine syntase (n-C12:0) (EC 2.7.8.8), encoded by NZ_CP069563_1_2196.
- H+ + Phosphatidylserine (didodecanoyl, n-C12:0) -> CO2 + Phosphatidylethanolamine (didodecanoyl, n-C12:0) in the cytosol. Phosphatidylserine decarboxylase (n-C12:0) (EC 4.1.1.65), encoded by NZ_CP069563_1_2195.
- 1,2-Diacyl-sn-glycerol (ditetradecanoyl, n-C14:0) + ATP -> ADP + H+ + 1,2-ditetradecanoyl-sn-glycerol 3-phosphate in the cytosol. Diacylglycerol kinase (n-C14:0), encoded by NZ_CP069563_1_544.
- CTP + H+ + 1,2-ditetradecanoyl-sn-glycerol 3-phosphate -> CDP-1,2-ditetradecanoylglycerol + Diphosphate in the cytosol. CDP-diacylglycerol synthetase (n-C14:0) (EC 2.7.7.41), encoded by NZ_CP069563_1_2134 or NZ_CP069563_1_3399.
- CDP-1,2-ditetradecanoylglycerol + Glycerol 3-phosphate -> CMP + H+ + Phosphatidylglycerophosphate (ditetradecanoyl, n-C14:0) in the cytosol. Phosphatidylglycerol synthase (n-C14:0), no gene assigned.
- CDP-1,2-ditetradecanoylglycerol + L-Serine -> CMP + H+ + Phosphatidylserine (ditetradecanoyl, n-C14:0) in the cytosol. Phosphatidylserine syntase (n-C14:0), encoded by NZ_CP069563_1_2196.
- H+ + Phosphatidylserine (ditetradecanoyl, n-C14:0) -> CO2 + Phosphatidylethanolamine (ditetradecanoyl, n-C14:0) in the cytosol. Phosphatidylserine decarboxylase (n-C14:0), encoded by NZ_CP069563_1_2195.
- 1,2-Diacyl-sn-glycerol (ditetradec-7-enoyl, n-C14:1) + ATP -> ADP + H+ + 1,2-ditetradec-7-enoyl-sn-glycerol 3-phosphate in the cytosol. Diacylglycerol kinase (n-C14:1), encoded by NZ_CP069563_1_544.
- CTP + H+ + 1,2-ditetradec-7-enoyl-sn-glycerol 3-phosphate -> CDP-1,2-ditetradec-7-enoylglycerol + Diphosphate in the cytosol. CDP-diacylglycerol synthetase (n-C14:1) (EC 2.7.7.41), encoded by NZ_CP069563_1_2134.
- CDP-1,2-ditetradec-7-enoylglycerol + Glycerol 3-phosphate -> CMP + H+ + Phosphatidylglycerophosphate (ditetradec-7-enoyl, n-C14:1) in the cytosol. Phosphatidylglycerol synthase (n-C14:1), no gene assigned.
- CDP-1,2-ditetradec-7-enoylglycerol + L-Serine -> CMP + H+ + Phosphatidylserine (ditetradec-7-enoyl, n-C14:1) in the cytosol. Phosphatidylserine syntase (n-C14:1), encoded by NZ_CP069563_1_2196.
- H+ + Phosphatidylserine (ditetradec-7-enoyl, n-C14:1) -> CO2 + Phosphatidylethanolamine (ditetradec-7-enoyl, n-C14:1) in the cytosol. Phosphatidylserine decarboxylase (n-C14:1), encoded by NZ_CP069563_1_2195.
- 1,2-Diacyl-sn-glycerol (dihexadecanoyl, n-C16:0) + ATP -> ADP + H+ + 1,2-dihexadecanoyl-sn-glycerol 3-phosphate in the cytosol. Diacylglycerol kinase (n-C16:0) (EC 2.7.1.107), encoded by NZ_CP069563_1_544.
- 1,2-Diacyl-sn-glycerol (dihexadec-9-enoyl, n-C16:1) + ATP -> ADP + H+ + 1,2-dihexadec-9-enoyl-sn-glycerol 3-phosphate in the cytosol. Diacylglycerol kinase (n-C16:1), encoded by NZ_CP069563_1_544.
- CTP + H+ + 1,2-dihexadec-9-enoyl-sn-glycerol 3-phosphate -> CDP-1,2-dihexadec-9-enoylglycerol + Diphosphate in the cytosol. CDP-diacylglycerol synthetase (n-C16:1) (EC 2.7.7.41), encoded by NZ_CP069563_1_2134 or NZ_CP069563_1_3399.
- CDP-1,2-dihexadec-9-enoylglycerol + Glycerol 3-phosphate -> CMP + H+ + Phosphatidylglycerophosphate (dihexadec-9-enoyl, n-C16:1) in the cytosol. Phosphatidylglycerol synthase (n-C16:1) (EC 2.7.8.5), no gene assigned.
- CDP-1,2-dihexadec-9-enoylglycerol + L-Serine -> CMP + H+ + Phosphatidylserine (dihexadec-9-enoyl, n-C16:1) in the cytosol. Phosphatidylserine syntase (n-C16:1) (EC 2.7.8.8), encoded by NZ_CP069563_1_2196.
- H+ + Phosphatidylserine (dihexadec-9-enoyl, n-C16:1) -> CO2 + Phosphatidylethanolamine (dihexadec-9enoyl, n-C16:1) in the cytosol. Phosphatidylserine decarboxylase (n-C16:1) (EC 4.1.1.65), encoded by NZ_CP069563_1_2195.
- 1,2-Diacyl-sn-glycerol (dioctadecanoyl, n-C18:0) + ATP -> ADP + H+ + 1,2-dioctadecanoyl-sn-glycerol 3-phosphate in the cytosol. Diacylglycerol kinase (n-C18:0), encoded by NZ_CP069563_1_544.
- CTP + H+ + 1,2-dioctadecanoyl-sn-glycerol 3-phosphate -> CDP-1,2-dioctadecanoylglycerol + Diphosphate in the cytosol. CDP-diacylglycerol synthetase (n-C18:0) (EC 2.7.7.41), encoded by NZ_CP069563_1_2134 or NZ_CP069563_1_3399.
- CDP-1,2-dioctadecanoylglycerol + Glycerol 3-phosphate -> CMP + H+ + Phosphatidylglycerophosphate (dioctadecanoyl, n-C18:0) in the cytosol. Phosphatidylglycerol synthase (n-C18:0) (EC 2.7.8.5), no gene assigned.
- CDP-1,2-dioctadecanoylglycerol + L-Serine -> CMP + H+ + Phosphatidylserine (dioctadecanoyl, n-C18:0) in the cytosol. Phosphatidylserine syntase (n-C18:0) (EC 2.7.8.8), encoded by NZ_CP069563_1_2196.
- H+ + Phosphatidylserine (dioctadecanoyl, n-C18:0) -> CO2 + Phosphatidylethanolamine (dioctadecanoyl, n-C18:0) in the cytosol. Phosphatidylserine decarboxylase (n-C18:0) (EC 4.1.1.65), encoded by NZ_CP069563_1_2195.
- 1,2-Diacyl-sn-glycerol (dioctadec-11-enoyl, n-C18:1) + ATP -> ADP + H+ + 1,2-dioctadec-11-enoyl-sn-glycerol 3-phosphate in the cytosol. Diacylglycerol kinase (n-C18:1), encoded by NZ_CP069563_1_544.
- CTP + H+ + 1,2-dioctadec-11-enoyl-sn-glycerol 3-phosphate -> CDP-1,2-dioctadec-11-enoylglycerol + Diphosphate in the cytosol. CDP-diacylglycerol synthetase (n-C18:1) (EC 2.7.7.41), encoded by NZ_CP069563_1_2134 or NZ_CP069563_1_3399.
- CDP-1,2-dioctadec-11-enoylglycerol + Glycerol 3-phosphate -> CMP + H+ + Phosphatidylglycerophosphate (dioctadec-11-enoyl, n-C18:1) in the cytosol. Phosphatidylglycerol synthase (n-C18:1) (EC 2.7.8.5), no gene assigned.
- CDP-1,2-dioctadec-11-enoylglycerol + L-Serine -> CMP + H+ + Phosphatidylserine (dioctadec-11-enoyl, n-C18:1) in the cytosol. Phosphatidylserine syntase (n-C18:1) (EC 2.7.8.8), encoded by NZ_CP069563_1_2196.
- H+ + Phosphatidylserine (dioctadec-11-enoyl, n-C18:1) -> CO2 + Phosphatidylethanolamine (dioctadec-11-enoyl, n-C18:1) in the cytosol. Phosphatidylserine decarboxylase (n-C18:1) (EC 4.1.1.65), encoded by NZ_CP069563_1_2195.
- 2-octadec-11-enoyl-sn-glycerol 3-phosphate + H2O -> Glycerol 3-phosphate + 2 H+ + Octadecenoate (n-C18:1) in the cytosol. Lysophospholipase L2 (2-acylglycerophosphotidate, n-C18:1), no gene assigned.
- Dodecanoyl-ACP (n-C12:0ACP) + Glycerol 3-phosphate -> 1-dodecanoyl-sn-glycerol 3-phosphate + Acyl carrier protein in the cytosol. Glycerol-3-phosphate acyltransferase (C12:0) (EC 2.3.1.15), encoded by NZ_CP069563_1_2613.
- 1-dodecanoyl-sn-glycerol 3-phosphate + Dodecanoyl-ACP (n-C12:0ACP) -> Acyl carrier protein + 1,2-didodecanoyl-sn-glycerol 3-phosphate in the cytosol. 1-tetradecanoyl-sn-glycerol 3-phosphate O-acyltransferase (n-C12:0) (EC 2.3.1.51), encoded by NZ_CP069563_1_4117.
- Glycerol 3-phosphate + Myristoyl-ACP (n-C14:0ACP) -> 1-tetradecanoyl-sn-glycerol 3-phosphate + Acyl carrier protein in the cytosol. Glycerol-3-phosphate acyltransferase (C14:0) (EC 2.3.1.15), encoded by NZ_CP069563_1_2613.
- 1-tetradecanoyl-sn-glycerol 3-phosphate + Myristoyl-ACP (n-C14:0ACP) -> Acyl carrier protein + 1,2-ditetradecanoyl-sn-glycerol 3-phosphate in the cytosol. 1-tetradecanoyl-sn-glycerol 3-phosphate O-acyltransferase (n-C14:0) (EC 2.3.1.51), encoded by NZ_CP069563_1_4117.
- Glycerol 3-phosphate + Cis-tetradec-7-enoyl-[acyl-carrier protein] (n-C14:1) -> 1-tetradec-7-enoyl-sn-glycerol 3-phosphate + Acyl carrier protein in the cytosol. Glycerol-3-phosphate acyltransferase (C14:1) (EC 2.3.1.15), encoded by NZ_CP069563_1_2613.
- 1-tetradec-7-enoyl-sn-glycerol 3-phosphate + Cis-tetradec-7-enoyl-[acyl-carrier protein] (n-C14:1) -> Acyl carrier protein + 1,2-ditetradec-7-enoyl-sn-glycerol 3-phosphate in the cytosol. 1-tetradec-7-enoyl-sn-glycerol 3-phosphate O-acyltransferase (n-C14:1) (EC 2.3.1.51), encoded by NZ_CP069563_1_4117.
- Glycerol 3-phosphate + Palmitoyl-ACP (n-C16:0ACP) -> 1-hexadecanoyl-sn-glycerol 3-phosphate + Acyl carrier protein in the cytosol. Glycerol-3-phosphate acyltransferase (C16:0) (EC 2.3.1.15), encoded by NZ_CP069563_1_2613.
- Glycerol 3-phosphate + Cis-hexadec-9-enoyl-[acyl-carrier protein] (n-C16:1) -> 1-hexadec-9-enoyl-sn-glycerol 3-phosphate + Acyl carrier protein in the cytosol. Glycerol-3-phosphate acyltransferase (C16:1) (EC 2.3.1.15), encoded by NZ_CP069563_1_2613.
- 1-hexadec-9-enoyl-sn-glycerol 3-phosphate + Cis-hexadec-9-enoyl-[acyl-carrier protein] (n-C16:1) -> Acyl carrier protein + 1,2-dihexadec-9-enoyl-sn-glycerol 3-phosphate in the cytosol. 1-hexadec-7-enoyl-sn-glycerol 3-phosphate O-acyltransferase (n-C16:1) (EC 2.3.1.51), encoded by NZ_CP069563_1_4117.
- Glycerol 3-phosphate + Octadecanoyl-ACP (n-C18:0ACP) -> 1-octadecanoyl-sn-glycerol 3-phosphate + Acyl carrier protein in the cytosol. Glycerol-3-phosphate acyltransferase (C18:0) (EC 2.3.1.15), encoded by NZ_CP069563_1_2613.
- 1-octadecanoyl-sn-glycerol 3-phosphate + Octadecanoyl-ACP (n-C18:0ACP) -> Acyl carrier protein + 1,2-dioctadecanoyl-sn-glycerol 3-phosphate in the cytosol. 1-octadecanoyl-sn-glycerol 3-phosphate O-acyltransferase (n-C18:0) (EC 2.3.1.51), encoded by NZ_CP069563_1_4117.
- Glycerol 3-phosphate + Cis-octadec-11-enoyl-[acyl-carrier protein] (n-C18:1) -> 1-octadec-11-enoyl-sn-glycerol 3-phosphate + Acyl carrier protein in the cytosol. Glycerol-3-phosphate acyltransferase (C18:1) (EC 2.3.1.15), encoded by NZ_CP069563_1_2613.
- 1-octadec-11-enoyl-sn-glycerol 3-phosphate + Cis-octadec-11-enoyl-[acyl-carrier protein] (n-C18:1) -> Acyl carrier protein + 1,2-dioctadec-11-enoyl-sn-glycerol 3-phosphate in the cytosol. 1-octadec-7-enoyl-sn-glycerol 3-phosphate O-acyltransferase (n-C18:1) (EC 2.3.1.51), encoded by NZ_CP069563_1_4117.
- Glycerol 3-phosphate + NAD+ <-> Dihydroxyacetone phosphate + H+ + NADH in the cytosol. Glycerol-3-phosphate dehydrogenase (NAD) (EC 1.1.1.94), encoded by NZ_CP069563_1_3464.
- 2-Acyl-sn-glycero-3-phosphoethanolamine (n-C12:0) + H2O -> Dodecanoate (n-C12:0) + Sn-Glycero-3-phosphoethanolamine + H+ in the cytosol. Lysophospholipase L2 (2-acylglycerophosphoethanolamine, n-C12:0), no gene assigned.
- Sn-Glycero-3-phosphoethanolamine + H2O -> Ethanolamine + Glycerol 3-phosphate + H+ in the cytosol. Glycerophosphodiester phosphodiesterase (Glycerophosphoethanolamine) (EC 3.1.4.46), encoded by NZ_CP069563_1_2916.
- 2-Acyl-sn-glycero-3-phosphoethanolamine (n-C14:0) + H2O -> Sn-Glycero-3-phosphoethanolamine + H+ + Tetradecanoate (n-C14:0) in the cytosol. Lysophospholipase L2 (2-acylglycerophosphoethanolamine, n-C14:0), no gene assigned.
- 2-Acyl-sn-glycero-3-phosphoethanolamine (n-C14:1) + H2O -> Sn-Glycero-3-phosphoethanolamine + H+ + Tetradecenoate (n-C14:1) in the cytosol. Lysophospholipase L2 (2-acylglycerophosphoethanolamine, n-C14:1), no gene assigned.
- 2-Acyl-sn-glycero-3-phosphoethanolamine (n-C18:0) + H2O -> Sn-Glycero-3-phosphoethanolamine + H+ + Octadecanoate (n-C18:0) in the cytosol. Lysophospholipase L2 (2-acylglycerophosphoethanolamine, n-C18:0) (EC 3.1.1.5), no gene assigned.
- 2-Acyl-sn-glycero-3-phosphoglycerol (n-C14:1) + H2O -> Glycerophosphoglycerol + H+ + Tetradecenoate (n-C14:1) in the cytosol. Lysophospholipase L2 (2-acylglycerophosphoglycerol, n-C14:1), no gene assigned.
- Glycerophosphoglycerol + H2O -> Glycerol + Glycerol 3-phosphate + H+ in the cytosol. Glycerophosphodiester phosphodiesterase (Glycerophosphoglycerol) (EC 3.1.4.46), encoded by NZ_CP069563_1_2916.
- 2-Acyl-sn-glycero-3-phosphoglycerol (n-C16:1) + H2O -> Glycerophosphoglycerol + H+ + Hexadecenoate (n-C16:1) in the cytosol. Lysophospholipase L2 (2-acylglycerophosphoglycerol, n-C16:1), no gene assigned.
- 2-Acyl-sn-glycero-3-phosphoglycerol (n-C18:0) + H2O -> Glycerophosphoglycerol + H+ + Octadecanoate (n-C18:0) in the cytosol. Lysophospholipase L2 (2-acylglycerophosphoglycerol, n-C18:0), no gene assigned.
- 2-Acyl-sn-glycero-3-phosphoglycerol (n-C18:1) + H2O -> Glycerophosphoglycerol + H+ + Octadecenoate (n-C18:1) in the cytosol. Lysophospholipase L2 (2-acylglycerophosphoglycerol, n-C18:1), no gene assigned.
- H2O + 1,2-ditetradec-7-enoyl-sn-glycerol 3-phosphate -> 1,2-Diacyl-sn-glycerol (ditetradec-7-enoyl, n-C14:1) + Phosphate in the periplasm. Phosphatidate phosphatase (periplasmic, n-C14:1), no gene assigned.
- H2O + 1,2-dihexadecanoyl-sn-glycerol 3-phosphate -> 1,2-Diacyl-sn-glycerol (dihexadecanoyl, n-C16:0) + Phosphate in the periplasm. Phosphatidate phosphatase (periplasmic, n-C16:0) (EC 3.1.3.4), no gene assigned.
- H2O + 1,2-dihexadec-9-enoyl-sn-glycerol 3-phosphate -> 1,2-Diacyl-sn-glycerol (dihexadec-9-enoyl, n-C16:1) + Phosphate in the periplasm. Phosphatidate phosphatase (periplasmic, n-C16:1), no gene assigned.
- H2O + Phosphatidylglycerophosphate (didodecanoyl, n-C12:0) -> Phosphatidylglycerol (didodecanoyl, n-C12:0) + Phosphate in the periplasm. Phosphatidylglycerol phosphate phosphatase (periplasm, n-C14:0) (EC 3.1.3.27), no gene assigned.
- 2 Phosphatidylglycerol (didodecanoyl, n-C12:0) <-> Cardiolipin (tetradodecanoyl, n-C12:0) + Glycerol in the periplasm. Cardiolipin synthase (periplasmic, n-C12:0), no gene assigned.
- Cardiolipin (tetradodecanoyl, n-C12:0) + H2O -> H+ + 1,2-didodecanoyl-sn-glycerol 3-phosphate + Phosphatidylglycerol (didodecanoyl, n-C12:0) in the periplasm. Cardiolipin hydrolase (periplasm, n-C12:0), no gene assigned.
- H2O + 1,2-didodecanoyl-sn-glycerol 3-phosphate -> 1,2-Diacyl-sn-glycerol (didodecanoyl, n-C12:0) + Phosphate in the periplasm. Phosphatidate phosphatase (periplasmic, n-C12:0), no gene assigned.
- H2O + Phosphatidylglycerol (didodecanoyl, n-C12:0) -> 2-Acyl-sn-glycero-3-phosphoglycerol (n-C12:0) + Dodecanoate (n-C12:0) + H+ in the periplasm. Phospholipase A1 (phosphatidylglycerol, n-C12:0) (periplasm), no gene assigned.
- 2 Phosphatidylglycerol (ditetradecanoyl, n-C14:0) <-> Cardiolipin (tetratetradecanoyl, n-C14:0) + Glycerol in the periplasm. Cardiolipin synthase (periplasmic, n-C14:0), no gene assigned.
- Cardiolipin (tetratetradecanoyl, n-C14:0) + H2O -> H+ + 1,2-ditetradecanoyl-sn-glycerol 3-phosphate + Phosphatidylglycerol (ditetradecanoyl, n-C14:0) in the periplasm. Cardiolipin hydrolase (periplasm, n-C14:0), no gene assigned.
- H2O + 1,2-ditetradecanoyl-sn-glycerol 3-phosphate -> 1,2-Diacyl-sn-glycerol (ditetradecanoyl, n-C14:0) + Phosphate in the periplasm. Phosphatidate phosphatase (periplasmic, n-C14:0), no gene assigned.
- H2O + Phosphatidylglycerol (ditetradecanoyl, n-C14:0) -> 2-Acyl-sn-glycero-3-phosphoglycerol (n-C14:0) + H+ + Tetradecanoate (n-C14:0) in the periplasm. Phospholipase A1 (phosphatidylglycerol, n-C14:0) (periplasm), no gene assigned.
- 2 Phosphatidylglycerol (dioctadecanoyl, n-C18:0) <-> Cardiolipin (tetraoctadecanoyl, n-C18:0) + Glycerol in the periplasm. Cardiolipin synthase (periplasmic, n-C18:0), no gene assigned.
- Cardiolipin (tetraoctadecanoyl, n-C18:0) + H2O -> H+ + 1,2-dioctadecanoyl-sn-glycerol 3-phosphate + Phosphatidylglycerol (dioctadecanoyl, n-C18:0) in the periplasm. Cardiolipin hydrolase (periplasm, n-C18:0), no gene assigned.
- H2O + 1,2-dioctadecanoyl-sn-glycerol 3-phosphate -> 1,2-Diacyl-sn-glycerol (dioctadecanoyl, n-C18:0) + Phosphate in the periplasm. Phosphatidate phosphatase (periplasmic, n-C18:0), no gene assigned.
- H2O + Phosphatidylglycerol (dioctadecanoyl, n-C18:0) -> 2-Acyl-sn-glycero-3-phosphoglycerol (n-C18:0) + H+ + Octadecanoate (n-C18:0) in the periplasm. Phospholipase A1 (phosphatidylglycerol, n-C18:0) (periplasm), no gene assigned.
- H2O + Phosphatidylglycerophosphate (ditetradecanoyl, n-C14:0) -> Phosphatidylglycerol (ditetradecanoyl, n-C14:0) + Phosphate in the periplasm. Phosphatidylglycerol phosphate phosphatase (periplasm, n-C14:0), no gene assigned.
- H2O + Phosphatidylglycerophosphate (ditetradec-7-enoyl, n-C14:1) -> Phosphatidylglycerol (ditetradec-7-enoyl, n-C14:1) + Phosphate in the periplasm. Phosphatidylglycerol phosphate phosphatase (periplasm, n-C14:1), no gene assigned.
- H2O + Phosphatidylglycerol (ditetradec-7-enoyl, n-C14:1) -> 2-Acyl-sn-glycero-3-phosphoglycerol (n-C14:1) + H+ + Tetradecenoate (n-C14:1) in the periplasm. Phospholipase A1 (phosphatidylglycerol, n-C14:1) (periplasm), no gene assigned.
- H2O + Phosphatidylglycerophosphate (dihexadecanoyl, n-C16:0) -> Phosphatidylglycerol (dihexadecanoyl, n-C16:0) + Phosphate in the periplasm. Phosphatidylglycerol phosphate phosphatase (periplasm, n-C16:0) (EC 3.1.3.27), no gene assigned.
- H2O + Phosphatidylglycerol (dihexadecanoyl, n-C16:0) -> 2-Acyl-sn-glycero-3-phosphoglycerol (n-C16:0) + H+ + Hexadecanoate (n-C16:0) in the periplasm. Phospholipase A1 (phosphatidylglycerol, n-C16:0) (periplasm), no gene assigned.
- H2O + Phosphatidylglycerol (dihexadecanoyl, n-C16:0) -> 1-Acyl-sn-glycero-3-phosphoglycerol (n-C16:0) + H+ + Hexadecanoate (n-C16:0) in the periplasm. Phospholipase A2 (phosphatidylglycerol, n-C16:0) (periplasm), no gene assigned.
- 1-Acyl-sn-glycero-3-phosphoglycerol (n-C16:0) + H2O -> Glycerophosphoglycerol + H+ + Hexadecanoate (n-C16:0) in the periplasm. Lysophospholipase L1 (2-acylglycerophosphoglycerol, n-C16:0) (periplasm), no gene assigned.
- H2O + Phosphatidylglycerophosphate (dihexadec-9-enoyl, n-C16:1) -> Phosphatidylglycerol (dihexadec-9-enoyl, n-C16:1) + Phosphate in the periplasm. Phosphatidylglycerol phosphate phosphatase (periplasm, n-C16:1) (EC 3.1.3.27), no gene assigned.
- H2O + Phosphatidylglycerol (dihexadec-9-enoyl, n-C16:1) -> 2-Acyl-sn-glycero-3-phosphoglycerol (n-C16:1) + H+ + Hexadecenoate (n-C16:1) in the periplasm. Phospholipase A1 (phosphatidylglycerol, n-C16:1) (periplasm), no gene assigned.
- H2O + Phosphatidylglycerophosphate (dioctadecanoyl, n-C18:0) -> Phosphatidylglycerol (dioctadecanoyl, n-C18:0) + Phosphate in the periplasm. Phosphatidylglycerol phosphate phosphatase (periplasm, n-C18:0) (EC 3.1.3.27), no gene assigned.
- H2O + Phosphatidylglycerophosphate (dioctadec-11-enoyl, n-C18:1) -> Phosphatidylglycerol (dioctadec-11-enoyl, n-C18:1) + Phosphate in the periplasm. Phosphatidylglycerol phosphate phosphatase (periplasm, n-C18:1) (EC 3.1.3.27), no gene assigned.
- H2O + Phosphatidylglycerol (dioctadec-11-enoyl, n-C18:1) -> 2-Acyl-sn-glycero-3-phosphoglycerol (n-C18:1) + H+ + Octadecenoate (n-C18:1) in the periplasm. Phospholipase A1 (phosphatidylglycerol, n-C18:1) (periplasm), no gene assigned.
- H2O + 1,2-dioctadec-11-enoyl-sn-glycerol 3-phosphate -> 2-octadec-11-enoyl-sn-glycerol 3-phosphate + Octadecenoate (n-C18:1) in the periplasm. Phospholipase A1 (phosphatidate, n-C18:1) (periplasm), no gene assigned.
- H2O + Phosphatidylethanolamine (didodecanoyl, n-C12:0) -> 2-Acyl-sn-glycero-3-phosphoethanolamine (n-C12:0) + Dodecanoate (n-C12:0) + H+ in the periplasm. Phospholipase A1 (phosphatidylethanolamine, n-C12:0) (periplasm), no gene assigned.
- H2O + Phosphatidylethanolamine (ditetradecanoyl, n-C14:0) -> 2-Acyl-sn-glycero-3-phosphoethanolamine (n-C14:0) + H+ + Tetradecanoate (n-C14:0) in the periplasm. Phospholipase A1 (phosphatidylethanolamine, n-C14:0) (periplasm), no gene assigned.
- H2O + Phosphatidylethanolamine (ditetradec-7-enoyl, n-C14:1) -> 2-Acyl-sn-glycero-3-phosphoethanolamine (n-C14:1) + H+ + Tetradecenoate (n-C14:1) in the periplasm. Phospholipase A1 (phosphatidylethanolamine, n-C14:1) (periplasm), no gene assigned.
- H2O + Phosphatidylethanolamine (dioctadecanoyl, n-C18:0) -> 2-Acyl-sn-glycero-3-phosphoethanolamine (n-C18:0) + H+ + Octadecanoate (n-C18:0) in the periplasm. Phospholipase A1 (phosphatidylethanolamine, n-C18:0) (periplasm) (EC 3.1.1.32), no gene assigned.
- H2O + Phosphatidylethanolamine (dihexadecanoyl, n-C16:0) -> 1-Acyl-sn-glycero-3-phosphoethanolamine (n-C16:0) + H+ + Hexadecanoate (n-C16:0) in the periplasm. Phospholipase A2 (phosphatidylethanolamine, n-C16:0) (periplasm), no gene assigned.
- 1-Acyl-sn-glycero-3-phosphoethanolamine (n-C16:0) + H2O -> Sn-Glycero-3-phosphoethanolamine + H+ + Hexadecanoate (n-C16:0) in the periplasm. Lysophospholipase L1 (2-acylglycerophosphoethanolamine, n-C16:0) (periplasm), no gene assigned.

Subsystem: Glycerophospholipid metabolism